AGORA2 Escherichia coli O104 H4 str 2011C 3493: Vitamin B2 metabolism
Organism: Escherichia coli O104 H4 str 2011C 3493
14 reactions and 17 genes.

1. 3,4-Dihydroxy-2-butanone-4-phosphate synthase (DB4PS), EC 4.1.99.12
   D-ribulose 5-phosphate(2-) => 3,4-dihydroxy-2-butanone 4-phosphate + Formate + H+  (cytosol)
   Genes: 1133852.3.776_6.peg

2. riboflavin synthase (RBFSa), EC 2.5.1.9
   4-(1-D-Ribitylamino)-5-aminouracil + 3,4-dihydroxy-2-butanone 4-phosphate => 6,7-Dimethyl-8-(1-D-ribityl)lumazine + 2 H2O + phosphate  (cytosol)
   Genes: 1133852.3.4048_8.peg

3. riboflavin synthase (RBFSb), EC 2.5.1.9
   2 6,7-Dimethyl-8-(1-D-ribityl)lumazine => 4-(1-D-Ribitylamino)-5-aminouracil + Riboflavin  (cytosol)
   Genes: 1133852.3.2478_10.peg

4. Riboflavin Kinase (RBFK), EC 2.7.1.26
   ATP + Riboflavin => ADP + FMN + H+  (cytosol)
   Genes: 1133852.3.4472_19_17.peg

5. FMN Adenylyltransferase (FMNAT), EC 2.7.7.2
   ATP + FMN + H+ => FAD + Diphosphate  (cytosol)
   Genes: 1133852.3.4472_19_17.peg

6. FMN reductase (FMNRx), EC 1.5.1.29
   FMN + H+ + NADH => Reduced FMN + NAD+  (cytosol)
   Genes: YP_006781575.1 or O3K_16655

7. diaminohydroxyphosphoribosylaminopryrimidine deaminase (25drapp) (DHPPDA2), EC 3.5.4.26
   2,5-Diamino-6-(ribosylamino)-4-(3H)-pyrimidinone 5-phosphate + H2O + H+ => 5-Amino-6-(5-phosphoribosylamino)uracil + Ammonium  (cytosol)
   Genes: 1133852.3.4049_2_5.peg

8. 5-amino-6-(5-phosphoribosylamino)uracil reductase (APRAUR), EC 1.1.1.193
   5-Amino-6-(5-phosphoribosylamino)uracil + H+ + NADPH => 5-Amino-6-(5-phosphoribitylamino)uracil + NADP+  (cytosol)
   Genes: 1133852.3.4049_2_5.peg

9. pyrimidine phosphatase (PMDPHT), EC 3.1.3.-
   5-Amino-6-(5-phosphoribitylamino)uracil + H2O => 4-(1-D-Ribitylamino)-5-aminouracil + phosphate  (cytosol)

10. Ferroxidase (FERO), EC 1.16.3.1
   4 Fe2+ + 4 H+ + O2 => 4 Fe3+ + 2 H2O  (cytosol)
   Genes: O3K_17290

11. GTP cyclohydrolase II (GTPCII), EC 3.5.4.25
   GTP + 3 H2O => 2,5-Diamino-6-hydroxy-4-(5-phosphoribosylamino)-pyrimidine + Formate + 2 H+ + Diphosphate  (cytosol)
   Genes: 1133852.3.2892.peg

12. diaminohydroxyphosphoribosylaminopyrimidine deaminase (DHPPDA), EC 3.5.4.26
   2,5-Diamino-6-hydroxy-4-(5-phosphoribosylamino)-pyrimidine + H2O + H+ => 5-Amino-6-(5-phosphoribosylamino)uracil + Ammonium  (cytosol)
   Genes: (O3K_19435 and O3K_19435) or (YP_006777730.1 or O3K_05050)

13. GTP diphosphokinase (GTPDPK), EC 2.7.6.5
   ATP + GTP => AMP + Guanosine 3-diphosphate 5-triphosphate + H+  (cytosol)
   Genes: O3K_05590 or O3K_00590

14. 5-Nucleotidase (dTMP) (NTD5_a), EC 3.1.3.35, 3.1.3.5, 3.1.3.89
   H2O + NMN => phosphate + N-Ribosylnicotinamide  (cytosol)
   Genes: (YP_006778316.1 or O3K_19090) or O3K_23575